Pyrimidine catabolism in an organism or community that the file does not name
Subsystem of 1080 (emmaatlls/git_repository_emma), a genome-scale metabolic model of an organism or community that the file does not name. It holds 6 reactions and 3 genes.
The model file names no subsystems; reactions are grouped by the subsystem or pathway that their identifiers have in BiGG, VMH, KEGG or MetaCyc, so a group may be only a fragment of its pathway.

reaction | equation | compartment | EC | gene rule | PMID
DHPM1: Dihydropyrimidinase (5,6-dihydrouracil) | 5,6-dihydrouracil + H2O → N-Carbamoyl-beta-alanine + H+ | cytosol | 3.5.2.2 | NOCFIE_01623 | -
UPPN: B-ureidopropionase | N-Carbamoyl-beta-alanine + H2O + 2 H+ → Beta-Alanine + CO2 + Ammonium | cytosol | 3.5.1.6 | NOCFIE_01621 | -
DHPM2: Dihydropyrimidinase (dihydrothymine) | 5,6-Dihydrothymine + H2O → 3-Ureidoisobutyrate + H+ | cytosol | 3.5.2.2 | NOCFIE_01623 | -
BUP2: Beta-ureidopropionase (D-3-amino-isobutanoate forming) | 3-Ureidoisobutyrate + H2O + 2 H+ → D-3-Amino-isobutanoate + CO2 + Ammonium | cytosol | - | NOCFIE_02220 | -
DURAD: Dihydrouracil dehydrogenase (NADP) | 5,6-dihydrouracil + NADP+ ⇌ H+ + NADPH + Uracil | cytosol | 1.3.1.2 | - | -
DURAD2: Dihydrothymin dehydrogenase (NADP) | 5,6-Dihydrothymine + NADP+ ⇌ H+ + NADPH + Thymine | cytosol | 1.3.1.2 | - | -